Propanoate metabolism in Lawsonia intracellularis N343
Subsystem of Path2Models BMID000000142106, a genome-scale metabolic model of Lawsonia intracellularis N343. It holds 3 reactions and 3 genes.
The model assigns no subsystems; reactions are grouped by the KEGG pathway of their KEGG reaction, so a group may be only a fragment of its pathway. Arrows are two-way because the pipeline did not curate directions.

reaction | equation | compartment | EC | gene rule | PMID
Acetyl-CoA:carbon-dioxide ligase (ADP-forming) | H(+) + malonyl-CoA(5-) + ADP + phosphate <=> acetyl-CoA(4-) + ATP + bicarbonate | intracellular | 6.4.1.2 | LAW_RS02680 [LAW_00503] | -
ATP:propanoate phosphotransferase | ATP + propionate <=> propanoyl phosphate + ADP | intracellular | 2.7.2.1, 2.7.2.15 | LAW_RS01555 [LAW_00289] | -
propanoyl-CoA:phosphate propanoyltransferase | CoA + propanoyl phosphate <=> propionyl-CoA(4-) + phosphate | intracellular | 2.3.1.8, 2.3.1.n10 | pta [LAW_00288] | -